One subsystem of Nitrobacter_winogradskyi_Nb-255_SEED_model (chaplenf/microBiome-v3.4), a genome-scale metabolic model of Nitrobacter winogradskyi: 3 reactions and 1 gene.
The model file names no subsystems; reactions are grouped by the subsystem or pathway that their identifiers have in BiGG, VMH, KEGG or MetaCyc, so a group may be only a fragment of its pathway.

1. ATP:glycerol 3-phosphotransferase, EC 2.7.1.30
   ATP + Glycerol ⇌ ADP + Glycerol-3-phosphate  (cytosol)
   Genes: peg.750

2. acyl-CoA:sn-glycerol-3-phosphate 1-O-acyltransferase, EC 2.3.1.15
   Glycerol-3-phosphate + Acyl-CoA → CoA + 1-Acyl-sn-glycerol 3-phosphate  (cytosol)

3. 1-acylglycerol-3-phosphate O-acyltransferase, EC 2.3.1.51
   1-Acyl-sn-glycerol 3-phosphate + Acyl-CoA → CoA + 1,2-diacyl-sn-glycerol 3-phosphate  (cytosol)

Subsystem: Glycerolipid metabolism